AGORA 1.03 Lactococcus lactis subsp. lactis Il1403: Fructose and mannose metabolism
Organism: Lactococcus lactis subsp. lactis Il1403
12 reactions and 12 genes.

- ATP + L-fucose -> ADP + L-Fucose 1-phosphate + H+ in the cytosol. Fucokinase (EC 2.7.1.52), encoded by g.613.peg.379.
- ATP + D-Mannose -> ADP + H+ + D-Mannose 6-phosphate in the cytosol. Hexokinase (D-Mannose:ATP) (EC 2.7.1.1, 2.7.1.7), no gene assigned.
- D-Mannose 6-phosphate <-> D-Fructose 6-phosphate in the cytosol. Mannose-6-Phosphate Isomerase (EC 5.3.1.8), encoded by g.613.peg.2173.
- D-Fructose 6-phosphate + phosphate -> Acetyl phosphate + D-Erythrose 4-phosphate + H2O in the cytosol. D-Fructose-6-phosphate D-erythrose-4-phosphate-lyase, encoded by g.613.peg.436.
- D-Mannitol 1-phosphate + NAD+ <-> D-Fructose 6-phosphate + H+ + NADH in the cytosol. mannitol-1-phosphate 5-dehydrogenase (EC 1.1.1.17), encoded by g.613.peg.1505 or g.613.peg.1505.
- D-Fructose 6-phosphate + UTP -> D-Fructose 1,6-bisphosphate + H+ + UDP in the cytosol. UTP:D-Fructose-6-Phosphate 1-Phosphotransferase, encoded by g.613.peg.630 or g.613.peg.1858.
- L-Rhamnulose 1-phosphate <-> Dihydroxyacetone phosphate + (S)-lactaldehyde in the cytosol. Rhamnulose-1-phosphate aldolase (EC 4.1.2.19), encoded by g.613.peg.436.
- D-Fructose 1-phosphate <-> Dihydroxyacetone phosphate + D-Glyceraldehyde in the cytosol. D-Fructose 1-Phosphate D-Glyceraldehyde-3-Phosphate-Lyase (EC 4.1.2.13), encoded by g.613.peg.1060.
- ATP + D-Glyceraldehyde -> ADP + Glyceraldehyde 3-phosphate + H+ in the cytosol. Triokinase (EC 2.7.1.28), encoded by g.613.peg.2096.
- D-glucose <-> D-Fructose in the cytosol. xylose isomerase (EC 5.3.1.5), encoded by g.613.peg.655 or g.613.peg.1579.
- ATP + D-Fructose -> ADP + D-Fructose 6-phosphate + H+ in the cytosol. Hexokinase (D-Fructose:ATP) (EC 2.7.1.1, 2.7.1.4), encoded by g.613.peg.899.
- ATP + D-Fructose -> ADP + D-Fructose 1-phosphate + H+ in the cytosol. Ketohexokinase (EC 2.7.1.3), encoded by g.613.peg.545.

Genes: g.613.peg.436, g.613.peg.1060, g.613.peg.379, g.613.peg.899, g.613.peg.545, g.613.peg.1505, g.613.peg.2173, g.613.peg.2096, g.613.peg.655, g.613.peg.1579, g.613.peg.630, g.613.peg.1858